2702.149 (emmamglass/bacterialvaginosis_interactions): Porphyrin and chlorophyll metabolism
Organism: Gardnerella vaginalis
10 reactions and 11 genes.
The model file names no subsystems; reactions are grouped by the subsystem or pathway that their identifiers have in BiGG, VMH, KEGG or MetaCyc, so a group may be only a fragment of its pathway.
Gene identifiers with a prefix, such as dfo:Dform_00671, appear to be sequence matches in KEGG and can belong to other species.

- 2 S-Adenosyl-L-methionine + CoproporphyrinogenIII ⇌ 2 L-Methionine + ProtoporphyrinogenIX + 2 5'-Deoxyadenosine + 2 CO2 in the cytosol. Coproporphyrinogen-Iii:S-Adenosyl-L-Methionine Oxidoreductase(Decarboxylating) (EC 1.3.98.3, 1.3.99.22), encoded by dfo:Dform_00671.
- Chlorophyllide + Reducedferredoxin + 2 H+ ⇌ 2-deacetyl-2-vinyl bacteriochlorophyllide a + Oxidizedferredoxin in the cytosol. 3-vinylbacteriochlorophyllide-a:ferredoxin oxidoreductase, encoded by paa:Paes_1535.
- 2-devinyl-2-hydroxyethylchlorophyllide a + 2 H+ + Reducedferredoxin ⇌ 3-Hydroxyethylbacteriochlorophyllide a + Oxidizedferredoxin in the cytosol. 3-hydroxyethylbacteriochlorophyllide-a:ferredoxin oxidoreductase, encoded by paa:Paes_1535.
- L-Glutamate1-semialdehyde ⇌ 5-Aminolevulinate in the cytosol. (S)-4-Amino-5-oxopentanoate 4,5-aminomutase (EC 5.4.3.8), encoded by ckp:ckrop_1905.
- Cobalt-precorrin 5B + S-Adenosyl-L-methionine ⇌ Cobalt-precorrin 6 + S-Adenosyl-homocysteine + H+ in the cytosol. S-Adenosyl-L-Methionine:Cobalt-Precorrin-5B (C1)-Methyltransferase (EC 2.1.1.195), encoded by pth:PTH_0951 or fpra:CG447_11805.
- Mg + Protoporphyrin + H2O + ATP ⇌ Mg-protoporphyrin IX + ADP + Phosphate + 3 H+ in the cytosol. Magnesium-protoporphyrin IX chelatase (EC 6.6.1.1), encoded by ssan:NX02_18490 or mka:MK0192.
- Adenosyl cobyrinate diamide + 4 H2O + 4 ATP + 4 L-Glutamine ⇌ Adenosylcobyric acid + 4 ADP + 4 Phosphate + 4 L-Glutamate + 4 H+ in the cytosol. adenosylcobyric acid synthase (glutamine-hydrolysing) (EC 6.3.5.10), encoded by fpra:CG447_11875.
- Dimethylbenzimidazole + Nicotinate ribonucleotide ⇌ H+ + Niacin + alpha-Ribazole 5'-phosphate in the cytosol. CobT (EC 2.4.2.21), encoded by bpsa:BBU_1201.
- alpha-Ribazole 5'-phosphate + H2O → alpha-Ribazole + Phosphate in the cytosol. alpha-ribazole 5-phosphate phosphatase (EC 3.1.3.73), encoded by cjk:jk0669.
- Co2+ + Sirohydrochlorin ⇌ Cobalt-precorrin 2 + 2 H+ in the cytosol. Anaerobic Cobalt Chelatase (EC 4.99.1.3), encoded by kal:KALB_1452.

Genes: dfo:Dform_00671, paa:Paes_1535, cjk:jk0669, ckp:ckrop_1905, pth:PTH_0951, fpra:CG447_11805, ssan:NX02_18490, mka:MK0192, fpra:CG447_11875, bpsa:BBU_1201, kal:KALB_1452